A KEGG organism pathway
Organism: Azotobacter vinelandii CA (Prokaryotes > Bacteria > other Gammaproteobacteria > Azotobacter)
Projected from a reference pathway through KEGG orthologs, so not all of it need apply to this organism.

[Reaction sequence 1 (genes listed for only part of it)]
Step 1: Acetyl-CoA <=> Acetoacetyl-CoA. 2 Acetyl-CoA <=> CoA + Acetoacetyl-CoA (R00238, EC 2.3.1.9). Catalysed by acetyl-CoA C-acetyltransferase: AvCA_07370, aat1 (AvCA_14260), AvCA_16380, AvCA_22240, phbA (AvCA_23640), bktA (AvCA_51590).
Step 2: Acetoacetyl-CoA + Acetyl-CoA => (S)-3-Hydroxy-3-methylglutaryl-CoA. Reaction R01978. No gene is listed for this step.
Step 3: (S)-3-Hydroxy-3-methylglutaryl-CoA => Acetoacetate + Acetyl-CoA. (S)-3-Hydroxy-3-methylglutaryl-CoA <=> Acetyl-CoA + Acetoacetate (R01360, EC 4.1.3.4). Catalysed by hydroxymethylglutaryl-CoA lyase: AvCA_25990, AvCA_49510.
Step 4: Acetoacetate <=> (R)-3-Hydroxybutanoate. (R)-3-Hydroxybutanoate + NAD+ <=> Acetoacetate + NADH + H+ (R01361, EC 1.1.1.30). Catalysed by 3-hydroxybutyrate dehydrogenase: AvCA_17590.
Step 5: From the product of step 3: Acetoacetate => Acetone. Reaction R01366. No gene is listed for this step.

[Further reactions]
4-Aminobutanoate <=> Succinate semialdehyde. 4-Aminobutanoate + 2-Oxoglutarate <=> Succinate semialdehyde + L-Glutamate (R01648, EC 2.6.1.19). Catalysed by 5-aminovalerate/4-aminobutyrate aminotransferase: gabT (AvCA_46670).
Succinate semialdehyde => Succinate. Succinate semialdehyde + NAD+ + H2O <=> Succinate + NADH + H+ (R00713, EC 1.2.1.16). Catalysed by succinate-semialdehyde dehydrogenase / glutarate-semialdehyde dehydrogenase: AvCA_32220, gabD (AvCA_49080).
Succinate semialdehyde => Succinate. Succinate semialdehyde + NADP+ + H2O <=> Succinate + NADPH + H+ (R00714, EC 1.2.1.16, 1.2.1.79). Catalysed by succinate-semialdehyde dehydrogenase / glutarate-semialdehyde dehydrogenase: AvCA_32220, gabD.
Acetoacetate <=> Acetoacetyl-CoA. Succinyl-CoA + Acetoacetate <=> Succinate + Acetoacetyl-CoA (R00410, EC 2.8.3.5). Catalysed by 3-oxoacid CoA-transferase subunit A: AvCA_17570, AvCA_51610; 3-oxoacid CoA-transferase subunit B: AvCA_17560, AvCA_51600.
Succinate <=> Fumarate. Quinone + Succinate <=> Hydroquinone + Fumarate (R02164, EC 1.3.5.1). Catalysed by succinate dehydrogenase flavoprotein subunit: sdhA (AvCA_29790); succinate dehydrogenase iron-sulfur subunit: sdhB (AvCA_29780); succinate dehydrogenase cytochrome b subunit: sdhC (AvCA_29810); succinate dehydrogenase membrane anchor subunit: sdhD (AvCA_29800).
Pyruvate => (S)-2-Acetolactate. (S)-2-Acetolactate + CO2 <=> 2 Pyruvate (R00226, EC 2.2.1.6). Catalysed by acetolactate synthase I/II/III large subunit: ilvI (AvCA_42520); acetolactate synthase I/III small subunit: ilvH (AvCA_42510).
(R)-Acetoin <=> (R,R)-Butane-2,3-diol. (R,R)-Butane-2,3-diol + NAD+ <=> (R)-Acetoin + NADH + H+ (R02946, EC 1.1.1.4). Catalysed by (R,R)-butanediol dehydrogenase / meso-butanediol dehydrogenase / diacetyl reductase: adh (AvCA_41760); meso-butanediol dehydrogenase / (S,S)-butanediol dehydrogenase / diacetyl reductase: AvCA_41710; alcohol / (R,R)-butanediol / aldehyde dehydrogenase: AvCA_07420.
Diacetyl => (R)-Acetoin. (R)-Acetoin + NAD+ <=> Diacetyl + NADH + H+ (R02855, EC 1.1.1.303). Catalysed by (R,R)-butanediol dehydrogenase / meso-butanediol dehydrogenase / diacetyl reductase: adh; meso-butanediol dehydrogenase / (S,S)-butanediol dehydrogenase / diacetyl reductase: AvCA_41710.
Diacetyl => (S)-Acetoin. Diacetyl + NADH + H+ <=> (S)-Acetoin + NAD+ (R09078, EC 1.1.1.304). Catalysed by meso-butanediol dehydrogenase / (S,S)-butanediol dehydrogenase / diacetyl reductase: AvCA_41710.
(S)-Acetoin <=> (S,S)-Butane-2,3-diol. (S,S)-Butane-2,3-diol + NAD+ <=> (S)-Acetoin + NADH + H+ (R03707, EC 1.1.1.76). Catalysed by meso-butanediol dehydrogenase / (S,S)-butanediol dehydrogenase / diacetyl reductase: AvCA_41710.
Butanal => Butanoyl-CoA. Butanal + CoA + NAD+ <=> Butanoyl-CoA + NADH + H+ (R01172, EC 1.2.1.10, 1.2.1.87). Catalysed by acetaldehyde dehydrogenase: xylQ (AvCA_08700), mhpF (AvCA_15120), AvCA_42130; acetaldehyde/propanal dehydrogenase: lapF (AvCA_30580).
Crotonoyl-CoA <=> (S)-3-Hydroxybutanoyl-CoA. (S)-3-Hydroxybutanoyl-CoA <=> Crotonoyl-CoA + H2O (R03026, EC 4.2.1.17). Catalysed by enoyl-CoA hydratase: AvCA_10710; 3-hydroxyacyl-CoA dehydrogenase / enoyl-CoA hydratase / 3-hydroxybutyryl-CoA epimerase / enoyl-CoA isomerase: fadB (AvCA_14440), fadB2 (AvCA_16390).
(S)-3-Hydroxybutanoyl-CoA <=> Acetoacetyl-CoA. (S)-3-Hydroxybutanoyl-CoA + NAD+ <=> Acetoacetyl-CoA + NADH + H+ (R01975, EC 1.1.1.35). Catalysed by 3-hydroxyacyl-CoA dehydrogenase / enoyl-CoA hydratase / 3-hydroxybutyryl-CoA epimerase / enoyl-CoA isomerase: fadB, fadB2; 3-hydroxyacyl-CoA dehydrogenase: AvCA_17350.
(S)-3-Hydroxybutanoyl-CoA <=> Acetoacetyl-CoA. (S)-3-Hydroxybutanoyl-CoA + NADP+ <=> Acetoacetyl-CoA + NADPH + H+ (R01976, EC 1.1.1.157). Catalysed by 3-hydroxybutyryl-CoA dehydrogenase: AvCA_25220, AvCA_33790.
(S)-3-Hydroxybutanoyl-CoA <=> (R)-3-Hydroxybutanoyl-CoA (R03276, EC 5.1.2.3). Catalysed by 3-hydroxyacyl-CoA dehydrogenase / enoyl-CoA hydratase / 3-hydroxybutyryl-CoA epimerase / enoyl-CoA isomerase: fadB, fadB2.
(R)-3-Hydroxybutanoyl-CoA <=> Acetoacetyl-CoA. (R)-3-Hydroxybutanoyl-CoA + NADP+ <=> Acetoacetyl-CoA + NADPH + H+ (R01977, EC 1.1.1.36). Catalysed by acetoacetyl-CoA reductase: phbB (AvCA_23650).
(R)-3-Hydroxybutanoyl-CoA <=> Crotonoyl-CoA. (R)-3-Hydroxybutanoyl-CoA <=> Crotonoyl-CoA + H2O (R03027, EC 4.2.1.55). Catalysed by 3-hydroxybutyryl-CoA dehydratase: phaJ (AvCA_30160), AvCA_46430.
(R)-3-Hydroxybutanoyl-CoA <=> Poly-beta-hydroxybutyrate. n (R)-3-Hydroxybutanoyl-CoA <=> Poly-beta-hydroxybutyrate + n CoA (R04254, EC 2.3.1.304). Catalysed by poly[(R)-3-hydroxyalkanoate] polymerase subunit PhaC: phbC (AvCA_23630), AvCA_46290.
Poly-beta-hydroxybutyrate <=> (R)-3-((R)-3-Hydroxybutanoyloxy)butanoate. Poly-beta-hydroxybutyrate + H2O <=> Poly[(R)-3-hydroxybutanoate]x + (R)-3-((R)-3-Hydroxybutanoyloxy)butanoate (R05118, EC 3.1.1.75). Catalysed by poly(3-hydroxybutyrate) depolymerase: AvCA_27080.
2-Hydroxyglutarate <=> 2-Hydroxyglutaryl-CoA. Acetyl-CoA + 2-Hydroxyglutarate <=> Acetate + 2-Hydroxyglutaryl-CoA (R04000, EC 2.8.3.12). Catalysed by glutaconate CoA-transferase, subunit A: pcaI (AvCA_38220); glutaconate CoA-transferase, subunit B: pcaJ (AvCA_38210).
Succinyl-CoA <=> Succinate. Succinyl-CoA + Acetate <=> Acetyl-CoA + Succinate (R10343, EC 2.8.3.18). Catalysed by succinyl-CoA:acetate CoA-transferase: AvCA_16440, AvCA_16700, AvCA_18740.
meso-2,3-Butanediol <=> (S)-Acetoin. meso-2,3-Butanediol + NAD+ <=> (S)-Acetoin + NADH + H+ (R10504, EC 1.1.1.-). Catalysed by (R,R)-butanediol dehydrogenase / meso-butanediol dehydrogenase / diacetyl reductase: adh.
meso-2,3-Butanediol <=> (R)-Acetoin. meso-2,3-Butanediol + NAD+ <=> (R)-Acetoin + NADH + H+ (R10505, EC 1.1.1.-). Catalysed by meso-butanediol dehydrogenase / (S,S)-butanediol dehydrogenase / diacetyl reductase: AvCA_41710.

This pathway is Butanoate metabolism - Azotobacter vinelandii CA.
KEGG pathway avl00650
Class: Metabolism > Carbohydrate metabolism
